Nucleotide Metabolism in an organism or community that the file does not name
Subsystem of SRR9220428.asm1 (Gibbons-Lab/2021_microbiome_course_data), a genome-scale metabolic model of an organism or community that the file does not name. It holds 47 reactions and 19 genes.
The model file names no subsystems; reactions are grouped by the subsystem or pathway that their identifiers have in BiGG, VMH, KEGG or MetaCyc, so a group may be only a fragment of its pathway.

reaction | equation | compartment | EC | gene rule | PMID
Adenylate kinase (Inorganic triphosphate) | AMP + Inorganic triphosphate <-> ADP + Diphosphate | cytosol | 2.7.4.3 | k141_152_86 | -
Adenylate kinase (Inorganic triphosphate) | AMP + Inorganic triphosphate <-> ADP + Diphosphate | cytosol | - | k141_152_86 | -
NCAIR synthetase and NCAIR mutase | 5-amino-1-(5-phospho-D-ribosyl)imidazole + ATP + Bicarbonate -> 5-amino-1-(5-phospho-D-ribosyl)imidazole-4-carboxylate + ADP + H+ + Phosphate | cytosol | - | k141_59_47 and k141_59_48 | -
ATP pyridoxal 5'-phosphotransferase | ATP + Pyridoxamine -> ADP + Pyridoxamine 5'-phosphate + H+ | cytosol | - | k141_9_39 | -
Carbamate kinase | ATP + CO2 + Ammonium -> ADP + Carbamoyl phosphate + 2 H+ | cytosol | - | k141_50_38 | -
Aspartate carbamoyltransferase | L-Aspartate + Carbamoyl phosphate -> N-Carbamoyl-L-aspartate + H+ + Phosphate | cytosol | - | k141_1_109 | -
DTTP cytidine 5'-phosphotransferase | Cytidine + DTTP <-> CMP + DTDP + H+ | cytosol | - | k141_9_8 | -
CTP synthase  NH3 | ATP + Ammonium + UTP -> ADP + CTP + 2 H+ + Phosphate | cytosol | 6.3.4.2 | k141_179_124 | -
Cytidine kinase (ATP) | ATP + Cytidine -> ADP + CMP + H+ | cytosol | - | k141_9_8 | -
Cytidine kinase (GTP) | Cytidine + GTP -> CMP + GDP + H+ | cytosol | - | k141_9_8 | -
Cytidylate kinase (dCMP,dGTP) | Cytidine + DGTP <-> CMP + DGDP + H+ | cytosol | - | k141_9_8 | -
DATP cytidine 5'-phosphotransferase | Cytidine + DATP -> CMP + DADP + H+ | cytosol | - | k141_9_8 | -
DATP uridine 5'-phosphotransferase | DATP + Uridine -> DADP + UMP + H+ | cytosol | - | k141_9_8 | -
DCTP cytidine 5'-phosphotransferase | Cytidine + DCTP -> CMP + DCDP + H+ | cytosol | - | k141_9_8 | -
DGTP uridine 5'-phosphotransferase | DGTP + Uridine -> DGDP + UMP + H+ | cytosol | - | k141_9_8 | -
Dihydoorotic acid dehydrogenase NAD | (S)-Dihydroorotate + NAD+ -> H+ + NADH + Orotate | cytosol | - | k141_34_90 | -
Deoxyribokinase | ATP + Deoxyribose -> 2-Deoxy-D-ribose 5-phosphate + ADP + H+ | cytosol | - | k141_108_91 | -
DTTP uridine 5'-phosphotransferase | DTTP + Uridine -> DTDP + UMP + H+ | cytosol | - | k141_9_8 | -
DUTP cytidine 5'-phosphotransferase | Cytidine + DUTP -> CMP + DUDP + H+ | cytosol | - | k141_9_8 | -
DUTP diphosphatase | DUTP + H2O -> DUMP + Diphosphate + H+ | cytosol | - | k141_62_44 | -
5'-nucleotidase (dUMP) | DUMP + H2O -> Deoxyuridine + Phosphate | cytosol | - | k141_16_10 | -
Deoxyuridine phosphorylase | Deoxyuridine + Phosphate <-> 2-Deoxy-D-ribose 1-phosphate + Uracil | cytosol | - | k141_56_158 or k141_56_160 | -
Purine-nucleoside phosphorylase (Deoxyadenosine) | Deoxyadenosine + Phosphate <-> 2-Deoxy-D-ribose 1-phosphate + Adenine | cytosol | - | k141_56_158 | -
Purine-nucleoside phosphorylase (Deoxyguanosine) | Deoxyguanosine + Phosphate <-> 2-Deoxy-D-ribose 1-phosphate + Guanine | cytosol | - | k141_56_158 | -
Purine-nucleoside phosphorylase (Deoxyinosine) | Deoxyinosine + Phosphate <-> 2-Deoxy-D-ribose 1-phosphate + Hypoxanthine | cytosol | - | k141_56_158 | -
Purine-nucleoside phosphorylase (Inosine) | Inosine + Phosphate <-> Hypoxanthine + Alpha-D-Ribose 1-phosphate | cytosol | - | k141_56_158 | -
Purine-nucleoside phosphorylase (Adenosine) | Adenosine + Phosphate <-> Adenine + Alpha-D-Ribose 1-phosphate | cytosol | - | k141_56_158 | -
Purine-nucleoside phosphorylase (Xanthosine) | Phosphate + Xanthosine <-> Alpha-D-Ribose 1-phosphate + Xanthine | cytosol | - | k141_56_158 | -
Pyrimidine-nucleoside phosphorylase (cytosine) | Cytidine + Phosphate <-> Cytosine + Alpha-D-Ribose 1-phosphate | cytosol | - | k141_56_160 | -
DUTP uridine 5'-phosphotransferase | DUTP + Uridine -> DUDP + UMP + H+ | cytosol | - | k141_9_8 | -
Glutamyl-tRNA synthetase | ATP + L-Glutamate + TRNA (Glu) -> AMP + L-Glutamyl-tRNA(Glu) + Diphosphate | cytosol | - | k141_99_130 | -
5-Methylcytosine aminohydrolase | 5-Methylcytosine + H2O + H+ -> Ammonium + Thymine | cytosol | 3.5.4.1 | k141_121_87 or k141_155_18 | -
Nucleoside triphosphate pyrophosphorylase (ditp) | DITP(4-) + H2O -> DIMP C10H12N4O7P + Diphosphate + H+ | cytosol | - | k141_173_17 | -
Nucleoside triphosphate pyrophosphorylase (xtp) | H2O + XTP -> Diphosphate + Xanthosine 5'-phosphate + H+ | cytosol | - | k141_173_17 | -
Nucleoside triphosphate pyrophosphorylase (dgtp) | DGTP + H2O -> DGMP + Diphosphate + H+ | cytosol | - | k141_173_17 | -
Nucleoside triphosphate pyrophosphorylase (gtp) | GTP + H2O -> GMP + Diphosphate + H+ | cytosol | - | k141_173_17 | -
Nucleoside triphosphate pyrophosphorylase (utp) | H2O + UTP -> Diphosphate + UMP + H+ | cytosol | - | k141_173_17 | -
Nucleoside triphosphate pyrophosphorylase (itp) | H2O + ITP -> IMP + Diphosphate + H+ | cytosol | - | k141_173_17 | -
Purine-nucleoside phosphorylase (Guanosine) | Guanosine + Phosphate -> Guanine + Alpha-D-Ribose 1-phosphate | cytosol | - | k141_56_158 | -
Pyrimidine-nucleoside phosphorylase (uracil) | Phosphate + Uridine -> Alpha-D-Ribose 1-phosphate + Uracil | cytosol | - | k141_56_160 | -
UTP cytidine 5'-phosphotransferase | Cytidine + UTP -> CMP + UDP + H+ | cytosol | - | k141_9_8 | -
DCTP uridine 5'-phosphotransferase | DCTP + Uridine -> DCDP + UMP + H+ | cytosol | - | k141_9_8 | -
UTP uridine 5'-phosphotransferase | Uridine + UTP -> UDP + UMP + H+ | cytosol | - | k141_9_8 | -
Uridine kinase (ATP:Uridine) | ATP + Uridine -> ADP + UMP + H+ | cytosol | - | k141_9_8 | -
Uridine kinase (GTP:Uridine) | GTP + Uridine -> GDP + UMP + H+ | cytosol | - | k141_9_8 | -
Uridine kinase (ITP:Uridine) | ITP + Uridine -> IDP + UMP + H+ | cytosol | - | k141_9_8 | -
ITP cytidine 5'-phosphotransferase | Cytidine + ITP -> CMP + IDP + H+ | cytosol | - | k141_81_24 | -

Genes: k141_152_86, k141_59_47, k141_59_48, k141_1_109, k141_9_39, k141_50_38, k141_9_8, k141_179_124, k141_34_90, k141_108_91, k141_56_158, k141_56_160, k141_62_44, k141_99_130, k141_121_87, k141_155_18, k141_16_10, k141_173_17, k141_81_24